Model Exported from COBRA Toolbox (emilpaulitz/PCM): MetaCyc:trans-zeatin biosynthesis
Organism: an organism or community that the file does not name
3 reactions and 1 gene.

1. 2-isopentenyl-diphosphate:AMP delta2-isopentenyltransferase, EC 2.5.1.27
   Adenosine 5-monophosphate + 2 H+, proton + Dimethylallyl_diphosphate + 0.447034 prot_standard -> Diphosphate, Pyrophosphate + N6-Prenyladenosine 5'-phosphate  (chloroplast)
   Rhea 15285, 15286; KEGG R04038; MetaNetX MNXR108610

2. dimethylallyl-diphosphate:ATP dimethylallyltransferase, EC 2.5.1.112
   Adenosine 5-triphosphate + 4 H+, proton + Dimethylallyl_diphosphate + 0.890236 prot_G00022 -> Diphosphate, Pyrophosphate + N6-Prenyladenosine 5'-triphosphate  (chloroplast)
   Genes: ATTanz_1_1G33000
   Rhea 36331, 36332; KEGG R08051; MetaNetX MNXR111632

3. dimethylallyl-diphosphate:ADP dimethylallyltransferase, EC 2.5.1.112
   Adenosine 5-diphosphate + 3 H+, proton + Dimethylallyl_diphosphate + 0.831501 prot_G00022 -> Diphosphate, Pyrophosphate + N6-Prenyladenosine 5'-diphosphate  (chloroplast)
   Genes: ATTanz_1_1G33000
   Rhea 36327, 36328; KEGG R08052; MetaNetX MNXR111633